A KEGG organism pathway
Organism: Riemerella anatipestifer RA-CH-2 (Prokaryotes > Bacteria > Bacteroidota > Riemerella)
Projected from a reference pathway through KEGG orthologs, so not all of it need apply to this organism.

## Reactions
- L-Alanine <=> D-Alanine (R00401, EC 5.1.1.1). Catalysed by Alr-MurF fusion protein: G148_0446.
- D-Alanine => D-Alanyl-D-alanine. ATP + 2 D-Alanine <=> ADP + Orthophosphate + D-Alanyl-D-alanine (R01150, EC 6.3.2.4). Catalysed by D-alanine-D-alanine ligase: G148_2010.
- D-Glutamate => UDP-N-acetylmuramoyl-L-alanyl-D-glutamate. ATP + UDP-N-acetylmuramoyl-L-alanine + D-Glutamate <=> ADP + Orthophosphate + UDP-N-acetylmuramoyl-L-alanyl-D-glutamate (R02783, EC 6.3.2.9). Catalysed by UDP-N-acetylmuramoylalanine--D-glutamate ligase: G148_0571.
- L-Glutamate <=> D-Glutamate (R00260, EC 5.1.1.3). Catalysed by glutamate racemase: G148_0989.
- LL-2,6-Diaminoheptanedioate <=> meso-2,6-Diaminoheptanedioate (R02735, EC 5.1.1.7). Catalysed by diaminopimelate epimerase: G148_1187.
- meso-2,6-Diaminoheptanedioate => L-Lysine. meso-2,6-Diaminoheptanedioate <=> L-Lysine + CO2 (R00451, EC 4.1.1.20). Catalysed by diaminopimelate decarboxylase: G148_0593.

## Compounds on the reference map, across all species
Pyruvate; L-Glutamate; 2-Oxoglutarate; Oxaloacetate; Glycine; L-Alanine; L-Lysine; L-Aspartate; L-Arginine; L-Glutamine; L-Serine; L-Methionine; L-Ornithine; L-Phenylalanine; Acetaldehyde; L-Cysteine; D-Alanine; Putrescine; L-Histidine; L-Proline; Phenylpyruvate; L-Threonine; D-Glutamate; D-Aspartate; 5-Aminopentanoate; 2,5-Dioxopentanoate; D-Ornithine; N-Acetyl-L-glutamate; LL-2,6-Diaminoheptanedioate; meso-2,6-Diaminoheptanedioate; UDP-N-acetylmuramoyl-L-alanyl-D-glutamate; D-Lysine; D-Serine; D-Proline; D-Arginine; D-Cysteine; D-Glutamine; D-Threonine; D-Methionine; D-Alanyl-D-alanine; 5-Amino-2-oxopentanoic acid; Hydroxyproline; 4-Methylthio-2-oxobutanoic acid; Bacitracin; Cadaverine; D-Lombricine; 5-Oxo-D-proline; D-Phenylalanine; N-Phospho-D-lombricine; 6-Amino-2-oxohexanoate; 2-Amino-4-oxopentanoic acid; cis-4-Hydroxy-D-proline; 1-Pyrroline-2-carboxylate; 5-Guanidino-2-oxopentanoate; 5-D-Glutamyl-D-glutamyl-peptide; (2R,4S)-2,4-Diaminopentanoate; O-D-Alanyl-poly(ribitol phosphate); 1-Pyrroline-4-hydroxy-2-carboxylate; D-Alanyl-alanyl-poly(glycerolphosphate); (2R,5S)-2,5-Diaminohexanoate; N-Acetyl-D-phenylalanine; 2-Amino-5-oxohexanoate; Linatine; 2-Oxo-4-hydroxy-5-aminovalerate; Pyrrole-2-carboxylate; D-Histidine; Staphylopine; (2S)-2-Amino-4-{[(1R)-1-carboxy-2-(1H-imidazol-4-yl)ethyl]amino}butanoate; N-Acetyl-D-glutamate; N-[(3S)-3-Amino-3-carboxypropyl]-L-histidine; Pseudopaline

The pathway described above: D-Amino acid metabolism - Riemerella anatipestifer RA-CH-2
KEGG pathway rae00470
Class: Metabolism > Metabolism of other amino acids

## Related pathways
- Glycolysis / Gluconeogenesis; Citrate cycle (TCA cycle); Alanine, aspartate and glutamate metabolism; Glycine, serine and threonine metabolism; Cysteine and methionine metabolism; Lysine biosynthesis; Lysine degradation; Arginine and proline metabolism; Phenylalanine metabolism; Peptidoglycan biosynthesis; Pyruvate metabolism
